# Homologous recombination - Lacticaseibacillus paracasei Zhang
KEGG pathway lcz03440
Organism: Lacticaseibacillus paracasei Zhang (Prokaryotes > Bacteria > Bacilli > Lacticaseibacillus)
The steps and any description are KEGG's general ones. This genome's genes are matched to them by orthology.
Class: Genetic Information Processing > Replication and repair

Genes:
- LCAZH_1544: single-stranded DNA-specific exonuclease [K07462; EC 3.1.-.-]
- LCAZH_0011: single-stranded DNA-binding protein [K03111]
- LCAZH_0013: single-stranded DNA-binding protein [K03111]
- LCAZH_0005: recombinational DNA repair ATPase [K03629]
- LCAZH_1500: recombinational DNA repair protein [K03584]
- LCAZH_2232: recombinational DNA repair protein [K06187]
- LCAZH_0865: recA/RadA recombinase [K03553]
- LCAZH_2619: recA/RadA recombinase [K03553]
- LCAZH_1699: DNA polymerase [K02335; EC 2.7.7.7]
- LCAZH_0712: holliday junction resolvasome, DNA-binding subunit [K03550]
- LCAZH_0713: holliday junction resolvasome, helicase subunit [K03551; EC 5.6.2.4]
- LCAZH_1604: recG-like helicase [K03655; EC 5.6.2.4]
- LCAZH_1290: ATP-dependent exoDNAse [K03581; EC 3.1.11.5]
- LCAZH_2045: ATP-dependent exoDNAse [K03581; EC 3.1.11.5]
- LCAZH_1350: DNA polymerase III subunit alpha [K02337; EC 2.7.7.7]
- LCAZH_1565: DNA polymerase III subunit alpha [K03763; EC 2.7.7.7]
- LCAZH_0002: DNA polymerase sliding clamp subunit [K02338; EC 2.7.7.7]
- LCAZH_2234: DNA polymerase III subunit gamma/tau [K02343; EC 2.7.7.7]
- LCAZH_1315: DNA polymerase III subunit delta [K02340; EC 2.7.7.7]
- LCAZH_2227: DNA replication ATPase [K02341; EC 2.7.7.7]
- LCAZH_0949: DNA polymerase III subunit epsilon [K02342; EC 2.7.7.7]
- LCAZH_1616: primosomal protein N' [K04066; EC 5.6.2.4]
